One subsystem of AGORA2 Bacillus cereus H3081 97, a genome-scale metabolic model of Bacillus cereus H3081 97, version 2.01: 3 reactions and 6 genes.

1. 4-oxalocrotonate tautomerase, EC 5.3.2.6
   2-Hydroxymuconate <-> 4-Oxalocrotonate  (cytosol)
   Genes: BCH308197_RS20955 or BCH308197_RS12490 or BCH308197_RS09705 or WP_001992894.1

2. 1,2-dihydrodihydroxybenzoate dehydrogenase, EC 1.3.1.25
   cis-1,2-dihydroxycyclohexa-3,5-diene-1-carboxylate + NAD+ -> Catechol + CO2 + H+ + NADH  (cytosol)
   Genes: WP_001992145.1

3. 4-carboxymuconolactone decarboxylase, EC 4.1.1.44
   2-Carboxy-2,5-dihydro-5-oxofuran-2-acetate + H+ -> 5-Oxo-4,5-dihydrofuran-2-acetate + CO2  (cytosol)
   Genes: WP_000536686.1

Subsystem: Benzoate degradation